KBase model GCF_000827005.1: Riboflavin metabolism
Organism: Streptomyces albus
9 reactions and 5 genes.
The model file names no subsystems; reactions are grouped by the subsystem or pathway that their identifiers have in BiGG, VMH, KEGG or MetaCyc, so a group may be only a fragment of its pathway.

reaction | equation | compartment | EC | gene rule | PMID
D-ribulose 5-phosphate formate-lyase (L-3,4-dihydroxybutan-2-one 4-phosphate-forming) | D-Ribulose5-phosphate -> Formate + H+ + 3-4-dihydroxy-2-butanone4-phosphate | cytosol | 4.1.99.12 | SLNWT_RS29970 | -
5-amino-6-(D-ribitylamino)uracil butanedionetransferase | 4--1-D-Ribitylamino-5-aminouracil + 3-4-dihydroxy-2-butanone4-phosphate <-> 2 H2O + Phosphate + H+ + 6-7-Dimethyl-8--1-D-ribityllumazine | cytosol | 2.5.1.78 | SLNWT_RS29975 | -
6,7-Dimethyl-8-(1-D-ribityl)lumazine:6,7-dimethyl-8-(1-D-ribityl)lumazine 2,3-butanediyltransferase | H+ + 2 6-7-Dimethyl-8--1-D-ribityllumazine -> Riboflavin + 4--1-D-Ribitylamino-5-aminouracil | cytosol | 2.5.1.9 | SLNWT_RS29960 | -
ATP:riboflavin 5'-phosphotransferase | ATP + Riboflavin <-> ADP + FMN + H+ | cytosol | 2.7.1.26 | SLNWT_RS07230 | -
ATP:FMN adenylyltransferase | ATP + FMN -> PPi + FAD | cytosol | 2.7.7.2 | SLNWT_RS07230 | -
GTP 7,8-8,9-dihydrolase (diphosphate-forming) | 3 H2O + GTP -> PPi + Formate + 3 H+ + 2,5-Diamino-6-(5'-phosphoribosylamino)-4-pyrimidineone | cytosol | 3.5.4.25 | SLNWT_RS29970 | -
2,5-Diamino-6-hydroxy-4-(5-phosphoribosylamino)-pyrimidine 2-aminohydrolase | H2O + H+ + 2,5-Diamino-6-(5'-phosphoribosylamino)-4-pyrimidineone -> NH3 + 5-Amino-6--5-phosphoribosylaminouracil | cytosol | 3.5.4.26 | SLNWT_RS29955 | -
5-amino-6-(5-phosphoribitylamino)uracil:NADP+ 1'-oxidoreductase | NADP + 5-Amino-6--5-phosphoribitylaminouracil <-> NADPH + H+ + 5-Amino-6--5-phosphoribosylaminouracil | cytosol | 1.1.1.193 | SLNWT_RS29955 | -
pyrimidine phosphatase | H2O + 5-Amino-6--5-phosphoribitylaminouracil -> Phosphate + 4--1-D-Ribitylamino-5-aminouracil | cytosol | 3.1.3.-, 3.1.3.104 | - | -